One subsystem of SRR9274781.asm1 (Gibbons-Lab/2021_microbiome_course_data), a genome-scale metabolic model of an organism or community that the file does not name: 7 reactions and 9 genes.
The model file names no subsystems; reactions are grouped by the subsystem or pathway that their identifiers have in BiGG, VMH, KEGG or MetaCyc, so a group may be only a fragment of its pathway.

1. A6PAG
   ATP + D-Galactose → ADP + D-Galactose 6-phosphate + H+  (cytosol)

2. CD6P
   CTP + D-Fructose 6-phosphate → CDP + D-Fructose 1,6-bisphosphate + H+  (cytosol)
   Genes: k141_3257_253

3. D Fructose 1 phosphate D glyceraldehyde 3 phosphate lyase, EC 4.1.2.13
   D-Fructose 1-phosphate ⇌ Dihydroxyacetone phosphate + D-Glyceraldehyde  (cytosol)
   Genes: k141_2487_55

4. ID6P
   D-Fructose 6-phosphate + ITP → D-Fructose 1,6-bisphosphate + H+ + IDP  (cytosol)
   Genes: k141_3257_253

5. Mannose 1 phosphate guanylyltransferase, EC 2.7.7.13
   GTP + H+ + D-Mannose 1-phosphate → GDP-D-mannose + Diphosphate  (cytosol)
   Genes: k141_2664_113 or k141_398_83 or k141_68_36

6. D sorbitol dehydrogenase  D fructose producing, EC 1.1.1.14, 1.1.1.15
   NAD+ + D-Sorbitol → D-Fructose + H+ + NADH  (cytosol)
   Genes: k141_203_67 or k141_2311_1 or k141_2448_12 or k141_32_1

7. UTP:D-fructose-6-phosphate 1-phosphotransferase EC:2.7.1.11
   D-Fructose 6-phosphate + UTP → D-Fructose 1,6-bisphosphate + H+ + UDP  (cytosol)
   Genes: k141_3257_253

Subsystem: Fructose and mannose metabolism